KBase model GCF_000025905.1: D-Glutamine and D-glutamate metabolism
Organism: Coraliomargarita akajimensis DSM 45221
3 reactions and 2 genes.
The model file names no subsystems; reactions are grouped by the subsystem or pathway that their identifiers have in BiGG, VMH, KEGG or MetaCyc, so a group may be only a fragment of its pathway.

1. UDP-N-acetylmuramate:L-alanine ligase (ADP-forming) (rxn02286_c0), EC 6.3.2.8
   ATP + L-Alanine + UDP-MurNAc => ADP + Phosphate + H+ + UDP-N-acetylmuramoyl-L-alanine  (cytosol)
   Genes: CAKA_RS15265

2. UDP-N-acetylmuramoyl-L-alanine:D-glutamate ligase(ADP-forming) (rxn02008_c0), EC 6.3.2.9
   ATP + D-Glutamate + UDP-N-acetylmuramoyl-L-alanine => ADP + Phosphate + H+ + UDP-N-acetylmuramoyl-L-alanyl-D-glutamate  (cytosol)
   Genes: CAKA_RS15245

3. glutamate racemase (rxn00193_c0), EC 5.1.1.3
   L-Glutamate => D-Glutamate  (cytosol)